One subsystem of AGORA2 Escherichia coli H299, a genome-scale metabolic model of Escherichia coli H299, version 2.01: 1152 reactions (part 5 of 6).

769. mannitol transport via PEP:Pyr PTS, periplasmatic
   D-Mannitol [periplasm] + Phosphoenolpyruvate [cytosol] -> D-Mannitol 1-phosphate [cytosol] + Pyruvate [cytosol]

770. 3-(n-Morpholino)Propanesulfonic Acid diffusion extracellular to periplasm
   3-(n-Morpholino)Propanesulfonic Acid [extracellular space] <-> 3-(n-Morpholino)Propanesulfonic Acid [periplasm]

771. MOPS transport via ABC system, periplasmatic
   ATP [cytosol] + Water [cytosol] + 3-(n-Morpholino)Propanesulfonic Acid [periplasm] -> ADP [cytosol] + proton [cytosol] + 3-(n-Morpholino)Propanesulfonic Acid [cytosol] + hydrogenphosphate [cytosol]

772. Menaquinone 7 secretion, periplasmatic
   Menaquinone 7 [cytosol] -> Menaquinone 7 [periplasm]

773. Menaquinone 7 diffusion extracellular to periplasm
   Menaquinone 7 [extracellular space] <-> Menaquinone 7 [periplasm]

774. Morphine 3-Glucuronide diffusion extracellular to periplasm
   Morphine 3-Glucuronide [extracellular space] <-> Morphine 3-Glucuronide [periplasm]

775. Glucuronate transport in via proton symport Morphine 3-Glucuronide, periplasmatic
   proton [periplasm] + Morphine 3-Glucuronide [periplasm] -> proton [cytosol] + Morphine 3-Glucuronide [cytosol]

776. Morphine 6-Glucuronide diffusion extracellular to periplasm
   Morphine 6-Glucuronide [extracellular space] <-> Morphine 6-Glucuronide [periplasm]

777. Glucuronate transport in via proton symport Morphine 6-Glucuronide, periplasmatic
   proton [periplasm] + Morphine 6-Glucuronide [periplasm] -> proton [cytosol] + Morphine 6-Glucuronide [cytosol]

778. beta-glucuronidase reaction product export Morphine, periplasmatic
   Morphine [cytosol] -> Morphine [periplasm]

779. Morphine diffusion extracellular to periplasm
   Morphine [extracellular space] <-> Morphine [periplasm]

780. methanesulfonate diffusion extracellular to periplasm
   methanesulfonate [extracellular space] <-> methanesulfonate [periplasm]

781. methanesulfonate transport via ABC system (periplasm), periplasmatic
   ATP [cytosol] + Water [cytosol] + methanesulfonate [periplasm] -> ADP [cytosol] + proton [cytosol] + methanesulfonate [cytosol] + hydrogenphosphate [cytosol]

782. Transport of Thf, Extracellular , periplasmatic
   5-Methyltetrahydrofolate [cytosol] -> 5-Methyltetrahydrofolate [periplasm]

783. Metronidazole Beta-D-Glucuronide diffusion extracellular to periplasm
   Metronidazole Beta-D-Glucuronide [extracellular space] <-> Metronidazole Beta-D-Glucuronide [periplasm]

784. Glucuronate transport in via proton symport Metronidazole Beta-D-Glucuronide, periplasmatic
   proton [periplasm] + Metronidazole Beta-D-Glucuronide [periplasm] -> proton [cytosol] + Metronidazole Beta-D-Glucuronide [cytosol]

785. beta-glucuronidase reaction product export Metronidazole, periplasmatic
   Metronidazole [cytosol] -> Metronidazole [periplasm]

786. Metronidazole diffusion extracellular to periplasm
   Metronidazole [extracellular space] <-> Metronidazole [periplasm]

787. Sodium diffusion extracellular to periplasm
   Sodium [extracellular space] <-> Sodium [periplasm]

788. Nicotinic acid transport by proton symport reversible, periplasmatic
   proton [cytosol] + Nicotinate [cytosol] <-> proton [periplasm] + Nicotinate [periplasm]

789. Nicotinate diffusion extracellular to periplasm
   Nicotinate [extracellular space] <-> Nicotinate [periplasm]

790. Sodium Proton Antiporter (H:Na Is 1:1), periplasmatic
   proton [periplasm] + Sodium [cytosol] <-> proton [cytosol] + Sodium [periplasm]

791. Nicotinamide transport by proton symport reversible, periplasmatic
   proton [cytosol] + Nicotinamide [cytosol] <-> proton [periplasm] + Nicotinamide [periplasm]

792. Nicotinamide diffusion extracellular to periplasm
   Nicotinamide [extracellular space] <-> Nicotinamide [periplasm]

793. Transport of Ammonium ion, periplasmatic
   Ammonium [periplasm] <-> Ammonium [cytosol]

794. Ammonium diffusion extracellular to periplasm
   Ammonium [extracellular space] <-> Ammonium [periplasm]

795. NMN diffusion extracellular to periplasm
   NMN [extracellular space] <-> NMN [periplasm]

796. NMN permease, periplasmatic
   NMN [periplasm] -> NMN [cytosol]

797. Nitrite diffusion extracellular to periplasm
   Nitrite [extracellular space] <-> Nitrite [periplasm]

798. nitrite transport in via proton symport, irreversible, periplasmatic
   proton [periplasm] + Nitrite [periplasm] -> proton [cytosol] + Nitrite [cytosol]

799. nitrate transport in via nitrite antiport, periplasmatic
   Nitrite [cytosol] + Nitrate [periplasm] -> Nitrite [periplasm] + Nitrate [cytosol]

800. Nitrate diffusion extracellular to periplasm
   Nitrate [extracellular space] <-> Nitrate [periplasm]

801. nitrate transport via ABC system, periplasmatic, EC 3.6.3.26
   ATP [cytosol] + Water [cytosol] + Nitrate [periplasm] -> ADP [cytosol] + proton [cytosol] + Nitrate [cytosol] + hydrogenphosphate [cytosol]

802. nitrate transport in via proton symport, periplasmatic
   proton [periplasm] + Nitrate [periplasm] -> proton [cytosol] + Nitrate [cytosol]

803. Nisoldipine (M5) Glucuronide diffusion extracellular to periplasm
   Nisoldipine (M5) Glucuronide [extracellular space] <-> Nisoldipine (M5) Glucuronide [periplasm]

804. Glucuronate transport in via proton symport Nisoldipine (M5) Glucuronide, periplasmatic
   proton [periplasm] + Nisoldipine (M5) Glucuronide [periplasm] -> proton [cytosol] + Nisoldipine (M5) Glucuronide [cytosol]

805. beta-glucuronidase reaction product export Nisoldipine (M5), periplasmatic
   Nisoldipine (M5) [cytosol] -> Nisoldipine (M5) [periplasm]

806. Nisoldipine (M5) diffusion extracellular to periplasm
   Nisoldipine (M5) [extracellular space] <-> Nisoldipine (M5) [periplasm]

807. Norverapamil Glucuronide diffusion extracellular to periplasm
   Norverapamil Glucuronide [extracellular space] <-> Norverapamil Glucuronide [periplasm]

808. Glucuronate transport in via proton symport Norverapamil Glucuronide, periplasmatic
   proton [periplasm] + Norverapamil Glucuronide [periplasm] -> proton [cytosol] + Norverapamil Glucuronide [cytosol]

809. Norverapamil diffusion extracellular to periplasm
   Norverapamil [extracellular space] <-> Norverapamil [periplasm]

810. N-Hydroxylated Phenacetin Glucuronide diffusion extracellular to periplasm
   N-Hydroxylated Phenacetin Glucuronide [extracellular space] <-> N-Hydroxylated Phenacetin Glucuronide [periplasm]

811. Glucuronate transport in via proton symport N-Hydroxylated Phenacetin Glucuronide, periplasmatic
   N-Hydroxylated Phenacetin Glucuronide [periplasm] + proton [periplasm] -> N-Hydroxylated Phenacetin Glucuronide [cytosol] + proton [cytosol]

812. beta-glucuronidase reaction product export N-Hydroxylated Phenacetin, periplasmatic
   N-Hydroxylated Phenacetin [cytosol] -> N-Hydroxylated Phenacetin [periplasm]

813. N-Hydroxylated Phenacetin diffusion extracellular to periplasm
   N-Hydroxylated Phenacetin [extracellular space] <-> N-Hydroxylated Phenacetin [periplasm]

814. O2 transport in via diffusion, periplasmatic
   O2 [periplasm] -> O2 [cytosol]

815. O2 diffusion extracellular to periplasm
   O2 [extracellular space] <-> O2 [periplasm]

816. octadecanoate (n-C18:0) diffusion extracellular to periplasm
   octadecanoate (n-C18:0) [extracellular space] <-> octadecanoate (n-C18:0) [periplasm]

817. Octadecanoate transport via proton symport, periplasmatic
   proton [periplasm] + octadecanoate (n-C18:0) [periplasm] -> proton [cytosol] + octadecanoate (n-C18:0) [cytosol]

818. O-Desmethylepigalantamine Glucuronide diffusion extracellular to periplasm
   O-Desmethylepigalantamine Glucuronide [extracellular space] <-> O-Desmethylepigalantamine Glucuronide [periplasm]

819. Glucuronate transport in via proton symport O-Desmethylepigalantamine Glucuronide, periplasmatic
   proton [periplasm] + O-Desmethylepigalantamine Glucuronide [periplasm] -> proton [cytosol] + O-Desmethylepigalantamine Glucuronide [cytosol]

820. beta-glucuronidase reaction product export O-Desmethylepigalantamine, periplasmatic
   O-Desmethylepigalantamine [cytosol] -> O-Desmethylepigalantamine [periplasm]

821. O-Desmethylepigalantamine diffusion extracellular to periplasm
   O-Desmethylepigalantamine [extracellular space] <-> O-Desmethylepigalantamine [periplasm]

822. O-Desmethylgalantamine Glucuronide diffusion extracellular to periplasm
   O-Desmethylgalantamine Glucuronide [extracellular space] <-> O-Desmethylgalantamine Glucuronide [periplasm]

823. Glucuronate transport in via proton symport O-Desmethylgalantamine Glucuronide, periplasmatic
   proton [periplasm] + O-Desmethylgalantamine Glucuronide [periplasm] -> proton [cytosol] + O-Desmethylgalantamine Glucuronide [cytosol]

824. beta-glucuronidase reaction product export O-Desmethylgalantamine, periplasmatic
   O-Desmethylgalantamine [cytosol] -> O-Desmethylgalantamine [periplasm]

825. O-Desmethylgalantamine diffusion extracellular to periplasm
   O-Desmethylgalantamine [extracellular space] <-> O-Desmethylgalantamine [periplasm]

826. Etravarine Monohydroxylated Glucuronide (M7) diffusion extracellular to periplasm
   Etravarine Monohydroxylated Glucuronide (M7) [extracellular space] <-> Etravarine Monohydroxylated Glucuronide (M7) [periplasm]

827. Glucuronate transport in via proton symport Etravarine Monohydroxylated Glucuronide (M7), periplasmatic
   proton [periplasm] + Etravarine Monohydroxylated Glucuronide (M7) [periplasm] -> proton [cytosol] + Etravarine Monohydroxylated Glucuronide (M7) [cytosol]

828. beta-glucuronidase reaction product export Etravarine Monohydroxylated (M1  M2  M3), periplasmatic
   Etravarine Monohydroxylated (M1, M2, M3) [cytosol] -> Etravarine Monohydroxylated (M1, M2, M3) [periplasm]

829. Etravarine Monohydroxylated (M1, M2, M3) diffusion extracellular to periplasm
   Etravarine Monohydroxylated (M1, M2, M3) [extracellular space] <-> Etravarine Monohydroxylated (M1, M2, M3) [periplasm]

830. Phenobarbital O-Glucuronide diffusion extracellular to periplasm
   Phenobarbital O-Glucuronide [extracellular space] <-> Phenobarbital O-Glucuronide [periplasm]

831. Glucuronate transport in via proton symport Phenobarbital O-Glucuronide, periplasmatic
   proton [periplasm] + Phenobarbital O-Glucuronide [periplasm] -> proton [cytosol] + Phenobarbital O-Glucuronide [cytosol]

832. beta-glucuronidase reaction product export P-Hydroxyphenobarbital, periplasmatic
   P-Hydroxyphenobarbital [cytosol] -> P-Hydroxyphenobarbital [periplasm]

833. P-Hydroxyphenobarbital diffusion extracellular to periplasm
   P-Hydroxyphenobarbital [extracellular space] <-> P-Hydroxyphenobarbital [periplasm]

834. Oxalate secretion by diffusion, periplasmatic
   oxalate(2-) [cytosol] -> oxalate(2-) [periplasm]

835. oxalate(2-) diffusion extracellular to periplasm
   oxalate(2-) [extracellular space] <-> oxalate(2-) [periplasm]

836. phenylacetate diffusion extracellular to periplasm
   phenylacetate [extracellular space] <-> phenylacetate [periplasm]

837. phenylacetate transport in via proton symporter, periplasmatic
   proton [periplasm] + phenylacetate [periplasm] <-> proton [cytosol] + phenylacetate [cytosol]

838. Lead diffusion extracellular to periplasm
   Lead [extracellular space] <-> Lead [periplasm]

839. Lead (Pb+2) ABC transporter, periplasmatic
   ATP [cytosol] + Water [cytosol] + Lead [cytosol] -> ADP [cytosol] + proton [cytosol] + Lead [periplasm] + hydrogenphosphate [cytosol]

840. p-Cresol diffusion extracellular to periplasm
   p-Cresol [extracellular space] <-> p-Cresol [periplasm]

841. p-cresol transport via proton symport, periplasmatic
   proton [periplasm] + p-Cresol [periplasm] <-> proton [cytosol] + p-Cresol [cytosol]

842. Protoheme diffusion extracellular to periplasm
   Protoheme [extracellular space] <-> Protoheme [periplasm]

843. Heme transport via ABC system, periplasmatic
   ATP [cytosol] + Water [cytosol] + Protoheme [periplasm] -> ADP [cytosol] + proton [cytosol] + Protoheme [cytosol] + hydrogenphosphate [cytosol]

844. L-phenylalanine diffusion extracellular to periplasm
   L-phenylalanine [extracellular space] <-> L-phenylalanine [periplasm]

845. L-phenylalanine transport via proton symport, periplasmatic
   proton [periplasm] + L-phenylalanine [periplasm] -> proton [cytosol] + L-phenylalanine [cytosol]

846. Transport of L-Phenylalanine  via Diffusion, periplasmatic
   L-phenylalanine [periplasm] <-> L-phenylalanine [cytosol]

847. 3-(3-Hydroxyphenyl)Propionate Glucuronide diffusion extracellular to periplasm
   3-(3-Hydroxyphenyl)Propionate Glucuronide [extracellular space] <-> 3-(3-Hydroxyphenyl)Propionate Glucuronide [periplasm]

848. Glucuronate transport in via proton symport 3-(3-Hydroxyphenyl)Propionate Glucuronide, periplasmatic
   proton [periplasm] + 3-(3-Hydroxyphenyl)Propionate Glucuronide [periplasm] -> proton [cytosol] + 3-(3-Hydroxyphenyl)Propionate Glucuronide [cytosol]

849. beta-glucuronidase reaction product export 3-(3-hydroxyphenyl)propionate, periplasmatic
   p-hydroxyphenylpropionic acid [cytosol] -> p-hydroxyphenylpropionic acid [periplasm]

850. p-hydroxyphenylpropionic acid diffusion extracellular to periplasm
   p-hydroxyphenylpropionic acid [extracellular space] <-> p-hydroxyphenylpropionic acid [periplasm]

851. Phenacetin Glucuronide diffusion extracellular to periplasm
   Phenacetin Glucuronide [extracellular space] <-> Phenacetin Glucuronide [periplasm]

852. Glucuronate transport in via proton symport Phenacetin Glucuronide, periplasmatic
   proton [periplasm] + Phenacetin Glucuronide [periplasm] -> proton [cytosol] + Phenacetin Glucuronide [cytosol]

853. Pimelate diffusion extracellular to periplasm
   Pimelate [extracellular space] <-> Pimelate [periplasm]

854. pimelate transport via diffusion, reversible, periplasmatic
   Pimelate [periplasm] <-> Pimelate [cytosol]

855. phosphate transport via ABC system, periplasmatic
   ATP [cytosol] + Water [cytosol] + hydrogenphosphate [periplasm] -> ADP [cytosol] + proton [cytosol] + 2 hydrogenphosphate [cytosol]

856. PIt6b irreversible, periplasmatic
   proton [periplasm] + hydrogenphosphate [periplasm] -> proton [cytosol] + hydrogenphosphate [cytosol]

857. PIt7ir, periplasmatic
   3 Sodium [periplasm] + hydrogenphosphate [periplasm] -> 3 Sodium [cytosol] + hydrogenphosphate [cytosol]

858. hydrogenphosphate diffusion extracellular to periplasm
   hydrogenphosphate [extracellular space] <-> hydrogenphosphate [periplasm]

859. (R)-Pantothenate diffusion extracellular to periplasm
   (R)-Pantothenate [extracellular space] <-> (R)-Pantothenate [periplasm]

860. Pantothenate sodium symporter, periplasmatic
   Sodium [periplasm] + (R)-Pantothenate [periplasm] -> Sodium [cytosol] + (R)-Pantothenate [cytosol]

861. Propionate transport via proton symport reversible, periplasmatic
   proton [cytosol] + Propionate [cytosol] <-> proton [periplasm] + Propionate [periplasm]

862. propionate diffusion extracellular to periplasm
   Propionate [extracellular space] <-> Propionate [periplasm]

863. Diphosphate exporter, periplasmatic
   Diphosphate [cytosol] -> Diphosphate [periplasm]

864. Diphosphate diffusion extracellular to periplasm
   Diphosphate [extracellular space] <-> Diphosphate [periplasm]

865. Phenylpropanoate diffusion extracellular to periplasm
   Phenylpropanoate [extracellular space] <-> Phenylpropanoate [periplasm]

866. 3-phenylpropionate transport via proton symport, reversible, periplasmatic
   proton [periplasm] + Phenylpropanoate [periplasm] <-> proton [cytosol] + Phenylpropanoate [cytosol]

867. Probenecid Acyl Beta-D-Glucuronide diffusion extracellular to periplasm
   Probenecid Acyl Beta-D-Glucuronide [extracellular space] <-> Probenecid Acyl Beta-D-Glucuronide [periplasm]

868. Glucuronate transport in via proton symport Probenecid Acyl Beta-D-Glucuronide, periplasmatic
   proton [periplasm] + Probenecid Acyl Beta-D-Glucuronide [periplasm] -> proton [cytosol] + Probenecid Acyl Beta-D-Glucuronide [cytosol]

869. beta-glucuronidase reaction product export Probenecid, periplasmatic
   Probenecid [cytosol] -> Probenecid [periplasm]

870. Probenecid diffusion extracellular to periplasm
   Probenecid [extracellular space] <-> Probenecid [periplasm]

871. Prontosil Glucuronide diffusion extracellular to periplasm
   Prontosil Glucuronide [extracellular space] <-> Prontosil Glucuronide [periplasm]

872. Glucuronate transport in via proton symport Prontosil Glucuronide, periplasmatic
   proton [periplasm] + Prontosil Glucuronide [periplasm] -> proton [cytosol] + Prontosil Glucuronide [cytosol]

873. beta-glucuronidase reaction product export Prontosil, periplasmatic
   Prontosil [cytosol] -> Prontosil [periplasm]

874. Prontosil diffusion extracellular to periplasm
   Prontosil [extracellular space] <-> Prontosil [periplasm]

875. Propranolol Glucuronide diffusion extracellular to periplasm
   Propranolol Glucuronide [extracellular space] <-> Propranolol Glucuronide [periplasm]

876. Glucuronate transport in via proton symport Propranolol Glucuronide, periplasmatic
   proton [periplasm] + Propranolol Glucuronide [periplasm] -> proton [cytosol] + Propranolol Glucuronide [cytosol]

877. beta-glucuronidase reaction product export Propranolol, periplasmatic
   Propranolol [cytosol] -> Propranolol [periplasm]

878. Propranolol diffusion extracellular to periplasm
   Propranolol [extracellular space] <-> Propranolol [periplasm]

879. L-proline diffusion extracellular to periplasm
   L-proline [extracellular space] <-> L-proline [periplasm]

880. Transport of Proline via Pat4, periplasmatic
   L-proline [periplasm] <-> L-proline [cytosol]

881. L-proline transport via ABC system, periplasmatic
   ATP [cytosol] + Water [cytosol] + L-proline [periplasm] -> ADP [cytosol] + proton [cytosol] + hydrogenphosphate [cytosol] + L-proline [cytosol]

882. L proline transport in via proton symport, periplasmatic
   proton [periplasm] + L-proline [periplasm] -> proton [cytosol] + L-proline [cytosol]

883. Na+/Proline-L Symporter, periplasmatic
   Sodium [periplasm] + L-proline [periplasm] -> Sodium [cytosol] + L-proline [cytosol]

884. Paroxetine Mii Glucuronide diffusion extracellular to periplasm
   Paroxetine Mii Glucuronide [extracellular space] <-> Paroxetine Mii Glucuronide [periplasm]

885. Glucuronate transport in via proton symport Paroxetine Mii Glucuronide, periplasmatic
   proton [periplasm] + Paroxetine Mii Glucuronide [periplasm] -> proton [cytosol] + Paroxetine Mii Glucuronide [cytosol]

886. beta-glucuronidase reaction product export Paroxetine Mii, periplasmatic
   Paroxetine Mii [cytosol] -> Paroxetine Mii [periplasm]

887. Paroxetine Mii diffusion extracellular to periplasm
   Paroxetine Mii [extracellular space] <-> Paroxetine Mii [periplasm]

888. Paroxetine Mi Glucuronide diffusion extracellular to periplasm
   Paroxetine Mi Glucuronide [extracellular space] <-> Paroxetine Mi Glucuronide [periplasm]

889. Glucuronate transport in via proton symport Paroxetine Mi Glucuronide, periplasmatic
   proton [periplasm] + Paroxetine Mi Glucuronide [periplasm] -> proton [cytosol] + Paroxetine Mi Glucuronide [cytosol]

890. beta-glucuronidase reaction product export Paroxetine Mi, periplasmatic
   Paroxetine Mi [cytosol] -> Paroxetine Mi [periplasm]

891. Paroxetine Mi diffusion extracellular to periplasm
   Paroxetine Mi [extracellular space] <-> Paroxetine Mi [periplasm]

892. pitavastatin-glucuronide diffusion extracellular to periplasm
   pitavastatin-glucuronide [extracellular space] <-> pitavastatin-glucuronide [periplasm]

893. Glucuronate transport in via proton symport pitavastatin-glucuronide, periplasmatic
   proton [periplasm] + pitavastatin-glucuronide [periplasm] -> proton [cytosol] + pitavastatin-glucuronide [cytosol]

894. beta-glucuronidase reaction product export pitavastatin, periplasmatic
   pitavastatin [cytosol] -> pitavastatin [periplasm]

895. pitavastatin diffusion extracellular to periplasm
   pitavastatin [extracellular space] <-> pitavastatin [periplasm]

896. pravastatin glucuronide diffusion extracellular to periplasm
   pravastatin glucuronide [extracellular space] <-> pravastatin glucuronide [periplasm]

897. Glucuronate transport in via proton symport pravastatin glucuronide, periplasmatic
   proton [periplasm] + pravastatin glucuronide [periplasm] -> proton [cytosol] + pravastatin glucuronide [cytosol]

898. beta-glucuronidase reaction product export pravastatin, periplasmatic
   pravastatin [cytosol] -> pravastatin [periplasm]

899. pravastatin diffusion extracellular to periplasm
   pravastatin [extracellular space] <-> pravastatin [periplasm]

900. Pyridoxamine diffusion extracellular to periplasm
   Pyridoxamine [extracellular space] <-> Pyridoxamine [periplasm]

901. Pyridoxamine transport via ECF transporter, periplasmatic
   ATP [cytosol] + Water [cytosol] + Pyridoxamine [periplasm] -> ADP [cytosol] + proton [cytosol] + hydrogenphosphate [cytosol] + Pyridoxamine [cytosol]

902. Pyridoxine diffusion extracellular to periplasm
   Pyridoxine [extracellular space] <-> Pyridoxine [periplasm]

903. Pyridoxine transport via ECF transporter, periplasmatic
   ATP [cytosol] + Water [cytosol] + Pyridoxine [periplasm] -> ADP [cytosol] + proton [cytosol] + hydrogenphosphate [cytosol] + Pyridoxine [cytosol]

904. Pyridoxal diffusion extracellular to periplasm
   Pyridoxal [extracellular space] <-> Pyridoxal [periplasm]

905. Pyridoxal transport via ECF transporter, periplasmatic
   ATP [cytosol] + Water [cytosol] + Pyridoxal [periplasm] -> ADP [cytosol] + proton [cytosol] + hydrogenphosphate [cytosol] + Pyridoxal [cytosol]

906. Lactam N-Glucuronide Of R406 diffusion extracellular to periplasm
   Lactam N-Glucuronide Of R406 [extracellular space] <-> Lactam N-Glucuronide Of R406 [periplasm]

907. Glucuronate transport in via proton symport Lactam N-Glucuronide Of R406, periplasmatic
   proton [periplasm] + Lactam N-Glucuronide Of R406 [periplasm] -> proton [cytosol] + Lactam N-Glucuronide Of R406 [cytosol]

908. beta-glucuronidase reaction product export R406, periplasmatic
   R406 [cytosol] -> R406 [periplasm]

909. R406 diffusion extracellular to periplasm
   R406 [extracellular space] <-> R406 [periplasm]

910. Glucuronide R529 diffusion extracellular to periplasm
   Glucuronide R529 [extracellular space] <-> Glucuronide R529 [periplasm]

911. Glucuronate transport in via proton symport Glucuronide R529, periplasmatic
   proton [periplasm] + Glucuronide R529 [periplasm] -> proton [cytosol] + Glucuronide R529 [cytosol]

912. beta-glucuronidase reaction product export R529, periplasmatic
   R529 [cytosol] -> R529 [periplasm]

913. R529 diffusion extracellular to periplasm
   R529 [extracellular space] <-> R529 [periplasm]

914. R788 (Fostamatinib) diffusion extracellular to periplasm
   R788 (Fostamatinib) [extracellular space] <-> R788 (Fostamatinib) [periplasm]

915. regorafenib-N-?î?Ö-glucuronide diffusion extracellular to periplasm
   regorafenib-N-ß-glucuronide [extracellular space] <-> regorafenib-N-ß-glucuronide [periplasm]

916. Glucuronate transport in via proton symport regorafenib-glucuronide, periplasmatic
   proton [periplasm] + regorafenib-N-ß-glucuronide [periplasm] -> proton [cytosol] + regorafenib-N-ß-glucuronide [cytosol]

917. beta-glucuronidase reaction product export regorafenib, periplasmatic
   Regorafenib [cytosol] -> Regorafenib [periplasm]

918. Regorafenib diffusion extracellular to periplasm
   Regorafenib [extracellular space] <-> Regorafenib [periplasm]

919. Repaglinide Acyl-Beta-D-Glucuronide diffusion extracellular to periplasm
   Repaglinide Acyl-Beta-D-Glucuronide [extracellular space] <-> Repaglinide Acyl-Beta-D-Glucuronide [periplasm]

920. Glucuronate transport in via proton symport Repaglinide Acyl-Beta-D-Glucuronide, periplasmatic
   proton [periplasm] + Repaglinide Acyl-Beta-D-Glucuronide [periplasm] -> proton [cytosol] + Repaglinide Acyl-Beta-D-Glucuronide [cytosol]

921. beta-glucuronidase reaction product export Repaglinide, periplasmatic
   Repaglinide [cytosol] -> Repaglinide [periplasm]

922. Repaglinide diffusion extracellular to periplasm
   Repaglinide [extracellular space] <-> Repaglinide [periplasm]

923. Riboflavin diffusion extracellular to periplasm
   Riboflavin [extracellular space] <-> Riboflavin [periplasm]

924. riboflavin transport in via proton symport reversible, periplasmatic
   proton [periplasm] + Riboflavin [periplasm] <-> proton [cytosol] + Riboflavin [cytosol]

925. D-ribose diffusion extracellular to periplasm
   D-ribose [extracellular space] <-> D-ribose [periplasm]

926. D-ribose transport via ABC system, periplasmatic, EC 3.6.3.17
   ATP [cytosol] + Water [cytosol] + D-ribose [periplasm] -> ADP [cytosol] + proton [cytosol] + hydrogenphosphate [cytosol] + D-ribose [cytosol]

927. D-ribose transport out via ABC system, periplasmatic
   ATP [cytosol] + Water [cytosol] + D-ribose [cytosol] -> ADP [cytosol] + proton [cytosol] + hydrogenphosphate [cytosol] + D-ribose [periplasm]

928. L-Rhamnose diffusion extracellular to periplasm
   L-Rhamnose [extracellular space] <-> L-Rhamnose [periplasm]

929. L-rhamnose transport via proton symport, periplasmatic
   proton [periplasm] + L-Rhamnose [periplasm] <-> proton [cytosol] + L-Rhamnose [cytosol]

930. SKF 104557 Carbamyl Glucuronide diffusion extracellular to periplasm
   SKF 104557 Carbamyl Glucuronide [extracellular space] <-> SKF 104557 Carbamyl Glucuronide [periplasm]

931. Glucuronate transport in via proton symport SKF 104557 Carbamyl Glucuronide, periplasmatic
   proton [periplasm] + SKF 104557 Carbamyl Glucuronide [periplasm] -> proton [cytosol] + SKF 104557 Carbamyl Glucuronide [cytosol]

932. beta-glucuronidase reaction product export SKF 104557  (N-Despropyl Ropinirole), periplasmatic
   SKF 104557 (N-Despropyl Ropinirole) [cytosol] -> SKF 104557 (N-Despropyl Ropinirole) [periplasm]

933. SKF 104557  (N-Despropyl Ropinirole) diffusion extracellular to periplasm
   SKF 104557 (N-Despropyl Ropinirole) [extracellular space] <-> SKF 104557 (N-Despropyl Ropinirole) [periplasm]

934. SKF 96990 Glucuronide diffusion extracellular to periplasm
   SKF 96990 Glucuronide [extracellular space] <-> SKF 96990 Glucuronide [periplasm]

935. Glucuronate transport in via proton symport SKF 96990 Glucuronide, periplasmatic
   proton [periplasm] + SKF 96990 Glucuronide [periplasm] -> proton [cytosol] + SKF 96990 Glucuronide [cytosol]

936. beta-glucuronidase reaction product export SKF 96990, periplasmatic
   SKF 96990 [cytosol] -> SKF 96990 [periplasm]

937. SKF 96990 diffusion extracellular to periplasm
   SKF 96990 [extracellular space] <-> SKF 96990 [periplasm]

938. SKF 89124 Glucuronide diffusion extracellular to periplasm
   SKF 89124 Glucuronide [extracellular space] <-> SKF 89124 Glucuronide [periplasm]

939. Glucuronate transport in via proton symport SKF 89124 Glucuronide, periplasmatic
   proton [periplasm] + SKF 89124 Glucuronide [periplasm] -> proton [cytosol] + SKF 89124 Glucuronide [cytosol]

940. beta-glucuronidase reaction product export Hydroxy Ropinirole, periplasmatic
   Hydroxy Ropinirole [cytosol] -> Hydroxy Ropinirole [periplasm]

941. Hydroxy Ropinirole diffusion extracellular to periplasm
   Hydroxy Ropinirole [extracellular space] <-> Hydroxy Ropinirole [periplasm]

942. rosuvastatin-glucuronide diffusion extracellular to periplasm
   rosuvastatin-glucuronide [extracellular space] <-> rosuvastatin-glucuronide [periplasm]

943. Glucuronate transport in via proton symport rosuvastatin-glucuronide, periplasmatic
   proton [periplasm] + rosuvastatin-glucuronide [periplasm] -> proton [cytosol] + rosuvastatin-glucuronide [cytosol]

944. beta-glucuronidase reaction product export rosuvastatin, periplasmatic
   rosuvastatin [cytosol] -> rosuvastatin [periplasm]

945. rosuvastatin diffusion extracellular to periplasm
   rosuvastatin [extracellular space] <-> rosuvastatin [periplasm]

946. R-6-Hydroxywarfarin Glucuronate diffusion extracellular to periplasm
   R-6-Hydroxywarfarin Glucuronate [extracellular space] <-> R-6-Hydroxywarfarin Glucuronate [periplasm]

947. Glucuronate transport in via proton symport R-6-Hydroxywarfarin Glucuronate, periplasmatic
   R-6-Hydroxywarfarin Glucuronate [periplasm] + proton [periplasm] -> R-6-Hydroxywarfarin Glucuronate [cytosol] + proton [cytosol]

948. beta-glucuronidase reaction product export R-6-Hydroxywarfarin, periplasmatic
   R-6-Hydroxywarfarin [cytosol] -> R-6-Hydroxywarfarin [periplasm]

949. R-6-Hydroxywarfarin diffusion extracellular to periplasm
   R-6-Hydroxywarfarin [extracellular space] <-> R-6-Hydroxywarfarin [periplasm]

950. R-7-Hydroxy Warfarin Glucuronate diffusion extracellular to periplasm
   R-7-Hydroxy Warfarin Glucuronate [extracellular space] <-> R-7-Hydroxy Warfarin Glucuronate [periplasm]

951. Glucuronate transport in via proton symport R-7-Hydroxy Warfarin Glucuronate, periplasmatic
   R-7-Hydroxy Warfarin Glucuronate [periplasm] + proton [periplasm] -> R-7-Hydroxy Warfarin Glucuronate [cytosol] + proton [cytosol]

952. beta-glucuronidase reaction product export R-7-Hydroxywarfarin, periplasmatic
   R-7-Hydroxywarfarin [cytosol] -> R-7-Hydroxywarfarin [periplasm]

953. R-7-Hydroxywarfarin diffusion extracellular to periplasm
   R-7-Hydroxywarfarin [extracellular space] <-> R-7-Hydroxywarfarin [periplasm]

954. R-8-Hydroxywarfarin Glucuronate diffusion extracellular to periplasm
   R-8-Hydroxywarfarin Glucuronate [extracellular space] <-> R-8-Hydroxywarfarin Glucuronate [periplasm]

955. Glucuronate transport in via proton symport R-8-Hydroxywarfarin Glucuronate, periplasmatic
   R-8-Hydroxywarfarin Glucuronate [periplasm] + proton [periplasm] -> R-8-Hydroxywarfarin Glucuronate [cytosol] + proton [cytosol]

956. beta-glucuronidase reaction product export R-8-Hydroxywarfarin, periplasmatic
   R-8-Hydroxywarfarin [cytosol] -> R-8-Hydroxywarfarin [periplasm]

957. R-8-Hydroxywarfarin diffusion extracellular to periplasm
   R-8-Hydroxywarfarin [extracellular space] <-> R-8-Hydroxywarfarin [periplasm]

958. Salicin diffusion extracellular to periplasm
   Salicin [extracellular space] <-> Salicin [periplasm]

959. salicin transport via PEP:Pyr PTS, periplasmatic
   Phosphoenolpyruvate [cytosol] + Salicin [periplasm] -> Pyruvate [cytosol] + Salicin 6-phosphate [cytosol]

960. D-glucitol diffusion extracellular to periplasm
   D-glucitol [extracellular space] <-> D-glucitol [periplasm]

961. D sorbitol transport via PEPPyr PTS, periplasmatic
   Phosphoenolpyruvate [cytosol] + D-glucitol [periplasm] -> Pyruvate [cytosol] + D-Sorbitol 6-phosphate [cytosol]

962. beta-glucuronidase reaction product export Sb-611855 (Intermediate Of M3), periplasmatic
   Sb-611855 (Intermediate Of M3) [cytosol] -> Sb-611855 (Intermediate Of M3) [periplasm]

963. Sb-611855 (Intermediate Of M3) diffusion extracellular to periplasm
   Sb-611855 (Intermediate Of M3) [extracellular space] <-> Sb-611855 (Intermediate Of M3) [periplasm]

964. beta-glucuronidase reaction product export Sb_Y (Intermediate Of M4), periplasmatic
   Sb_Y (Intermediate Of M4) [cytosol] -> Sb_Y (Intermediate Of M4) [periplasm]

965. Sb_Y (Intermediate Of M4) diffusion extracellular to periplasm
   Sb_Y (Intermediate Of M4) [extracellular space] <-> Sb_Y (Intermediate Of M4) [periplasm]

966. SCH 488128 diffusion extracellular to periplasm
   SCH 488128 [extracellular space] <-> SCH 488128 [periplasm]

967. Glucuronate transport in via proton symport SCH 488128, periplasmatic
   proton [periplasm] + SCH 488128 [periplasm] -> proton [cytosol] + SCH 488128 [cytosol]

968. SCH 57871 Glucuronide diffusion extracellular to periplasm
   SCH 57871 Glucuronide [extracellular space] <-> SCH 57871 Glucuronide [periplasm]

969. Glucuronate transport in via proton symport SCH 57871 Glucuronide, periplasmatic
   proton [periplasm] + SCH 57871 Glucuronide [periplasm] -> proton [cytosol] + SCH 57871 Glucuronide [cytosol]

970. beta-glucuronidase reaction product export SCH 57871, periplasmatic
   SCH 57871 [cytosol] -> SCH 57871 [periplasm]

Subsystem: Transport, periplasmatic